Pathway: Biosynthesis of cofactors - Alkalicoccus halolimnae (part 1 of 2)
KEGG pathway ahal01240
Organism: Alkalicoccus halolimnae (Prokaryotes > Bacteria > Bacilli > Alkalicoccus)
The steps and any description are KEGG's general ones. This genome's genes are matched to them by orthology.
Class: Pathway map

[Cobalamin biosynthesis, cobyrinate a,c-diamide => cobalamin (module M00122, complete in this genome)]
1. Cob(II)yrinate a,c diamide => Adenosyl cobyrinate a,c diamide. 2 ATP + 2 Cob(II)yrinate a,c diamide + [Reduced NADPH---hemoprotein reductase] <=> 2 Triphosphate + 2 Adenosyl cobyrinate a,c diamide + [Oxidized NADPH---hemoprotein reductase] (R12184, EC 2.5.1.17). Catalysed by cob(I)alamin adenosyltransferase: FTX54_007835; cob(I)alamin adenosyltransferase: FTX54_003085.
2. Adenosyl cobyrinate a,c diamide => Adenosyl cobyrinate hexaamide. Adenosyl cobyrinate a,c diamide + 4 L-Glutamine + 4 ATP + 4 H2O <=> Adenosyl cobyrinate hexaamide + 4 L-Glutamate + 4 Orthophosphate + 4 ADP (R05225, EC 6.3.5.10). Catalysed by adenosylcobyric acid synthase: FTX54_003090.
3. Adenosyl cobyrinate hexaamide => Adenosyl cobinamide. ATP + Adenosyl cobyrinate hexaamide + (R)-1-Aminopropan-2-ol <=> ADP + Orthophosphate + Adenosyl cobinamide (R07302, EC 6.3.1.10). Catalysed by adenosylcobinamide-phosphate synthase: cbiB (FTX54_003115).
4. Adenosyl cobinamide => Adenosyl cobinamide phosphate. Adenosyl cobinamide + ATP <=> Adenosyl cobinamide phosphate + ADP (R05221, EC 2.7.1.156). Catalysed by adenosylcobinamide kinase / adenosylcobinamide-phosphate guanylyltransferase: FTX54_003125. Alternatively: Adenosyl cobinamide + GTP <=> Adenosyl cobinamide phosphate + GDP (R06558, EC 2.7.1.156). Catalysed by adenosylcobinamide kinase / adenosylcobinamide-phosphate guanylyltransferase: FTX54_003125.
Alternative to steps 3-4: Adenosyl cobyrinate hexaamide => Adenosyl cobinamide phosphate. Adenosyl cobyrinate hexaamide + D-1-Aminopropan-2-ol O-phosphate + ATP <=> Adenosyl cobinamide phosphate + ADP + Orthophosphate (R06529, EC 6.3.1.10). Catalysed by adenosylcobinamide-phosphate synthase: cbiB.
5. Adenosyl cobinamide phosphate => Adenosine-GDP-cobinamide. Adenosyl cobinamide phosphate + GTP <=> Adenosine-GDP-cobinamide + Diphosphate (R05222, EC 2.7.7.62). Catalysed by adenosylcobinamide kinase / adenosylcobinamide-phosphate guanylyltransferase: FTX54_003125.
6. New starting compound: Dimethylbenzimidazole => N1-(5-Phospho-alpha-D-ribosyl)-5,6-dimethylbenzimidazole. Nicotinate D-ribonucleotide + Dimethylbenzimidazole <=> Nicotinate + N1-(5-Phospho-alpha-D-ribosyl)-5,6-dimethylbenzimidazole + H+ (R04148, EC 2.4.2.21). Catalysed by nicotinate-nucleotide--dimethylbenzimidazole phosphoribosyltransferase: cobT (FTX54_003095).
7. N1-(5-Phospho-alpha-D-ribosyl)-5,6-dimethylbenzimidazole => alpha-Ribazole. N1-(5-Phospho-alpha-D-ribosyl)-5,6-dimethylbenzimidazole + H2O <=> alpha-Ribazole + Orthophosphate (R04594, EC 3.1.3.73). Catalysed by alpha-ribazole phosphatase: FTX54_003135.
8. Adenosine-GDP-cobinamide + alpha-Ribazole => Cobamide coenzyme. Cobamide coenzyme + GMP <=> Adenosine-GDP-cobinamide + alpha-Ribazole (R05223, EC 2.7.8.26). Catalysed by adenosylcobinamide-GDP ribazoletransferase: cobS (FTX54_003130).

[Heme biosynthesis, bacteria, glutamyl-tRNA => coproporphyrin III => heme (module M00926, complete in this genome)]
1. L-Glutamyl-tRNA(Glu) => (S)-4-Amino-5-oxopentanoate. L-Glutamyl-tRNA(Glu) + NADPH + H+ <=> (S)-4-Amino-5-oxopentanoate + tRNA(Glu) + NADP+ (R04109, EC 1.2.1.70). Catalysed by glutamyl-tRNA reductase: hemA (FTX54_012400).
2. (S)-4-Amino-5-oxopentanoate => 5-Aminolevulinate. 5-Aminolevulinate <=> (S)-4-Amino-5-oxopentanoate (R02272, EC 5.4.3.8). Catalysed by glutamate-1-semialdehyde 2,1-aminomutase: FTX54_005900, FTX54_010540, hemL (FTX54_012375).
3. 5-Aminolevulinate => Porphobilinogen. 2 5-Aminolevulinate <=> Porphobilinogen + 2 H2O (R00036, EC 4.2.1.24). Catalysed by porphobilinogen synthase: hemB (FTX54_012380).
4. Porphobilinogen => Hydroxymethylbilane. 4 Porphobilinogen + H2O <=> Hydroxymethylbilane + 4 Ammonia (R00084, EC 2.5.1.61). Catalysed by hydroxymethylbilane synthase: hemC (FTX54_012390).
5. Hydroxymethylbilane => Uroporphyrinogen III. Hydroxymethylbilane <=> Uroporphyrinogen III + H2O (R03165, EC 4.2.1.75). Catalysed by uroporphyrinogen-III synthase: FTX54_012385, FTX54_016430; uroporphyrinogen III methyltransferase / synthase: cobA (FTX54_004460).
6. Uroporphyrinogen III => Coproporphyrinogen III. Uroporphyrinogen III <=> Coproporphyrinogen III + 4 CO2 (R03197, EC 4.1.1.37). Catalysed by uroporphyrinogen decarboxylase: hemE (FTX54_006525).
7. Coproporphyrinogen III => Coproporphyrin III. Coproporphyrinogen III + 3 Oxygen <=> Coproporphyrin III + 3 Hydrogen peroxide (R04178, EC 1.3.3.15). Catalysed by protoporphyrinogen/coproporphyrinogen III oxidase: hemY (FTX54_006535).
8. Coproporphyrin III => Fe-coproporphyrin III. Fe-coproporphyrin III + 2 H+ <=> Coproporphyrin III + Fe2+ (R11329, EC 4.99.1.9). Catalysed by protoporphyrin/coproporphyrin ferrochelatase: hemH (FTX54_006530).
9. Fe-coproporphyrin III => Heme. Fe-coproporphyrin III + 2 Hydrogen peroxide <=> Heme + 2 CO2 + 4 H2O (R11522, EC 1.3.98.5). Catalysed by hydrogen peroxide-dependent heme synthase: hemQ (FTX54_015855).

[Riboflavin biosynthesis, plants and bacteria, GTP => riboflavin/FMN/FAD (module M00125, complete in this genome)]
1. GTP => 2,5-Diamino-6-(5-phospho-D-ribosylamino)pyrimidin-4(3H)-one. GTP + 4 H2O <=> Formate + 2,5-Diamino-6-(5-phospho-D-ribosylamino)pyrimidin-4(3H)-one + 2 Orthophosphate (R00425, EC 3.5.4.25). Catalysed by 3,4-dihydroxy 2-butanone 4-phosphate synthase / GTP cyclohydrolase II: FTX54_007760.
2. 2,5-Diamino-6-(5-phospho-D-ribosylamino)pyrimidin-4(3H)-one => 5-Amino-6-(5'-phosphoribosylamino)uracil. 2,5-Diamino-6-(5-phospho-D-ribosylamino)pyrimidin-4(3H)-one + H2O <=> 5-Amino-6-(5'-phosphoribosylamino)uracil + Ammonia (R03459, EC 3.5.4.26). Catalysed by diaminohydroxyphosphoribosylaminopyrimidine deaminase / 5-amino-6-(5-phosphoribosylamino)uracil reductase: ribD (FTX54_007750).
3. 5-Amino-6-(5'-phosphoribosylamino)uracil => 5-Amino-6-(5'-phospho-D-ribitylamino)uracil. 5-Amino-6-(5'-phospho-D-ribitylamino)uracil + NADP+ <=> 5-Amino-6-(5'-phosphoribosylamino)uracil + NADPH + H+ (R03458, EC 1.1.1.193). Catalysed by diaminohydroxyphosphoribosylaminopyrimidine deaminase / 5-amino-6-(5-phosphoribosylamino)uracil reductase: ribD.
4. 5-Amino-6-(5'-phospho-D-ribitylamino)uracil => 5-Amino-6-(1-D-ribitylamino)uracil. Reaction R07280. No gene is listed for this step.
5. New starting compound: D-Ribulose 5-phosphate => L-3,4-Dihydroxybutan-2-one 4-phosphate. D-Ribulose 5-phosphate <=> L-3,4-Dihydroxybutan-2-one 4-phosphate + Formate (R07281, EC 4.1.99.12). Catalysed by 3,4-dihydroxy 2-butanone 4-phosphate synthase / GTP cyclohydrolase II: FTX54_007760.
6. 5-Amino-6-(1-D-ribitylamino)uracil + L-3,4-Dihydroxybutan-2-one 4-phosphate => 6,7-Dimethyl-8-(D-ribityl)lumazine. 5-Amino-6-(1-D-ribitylamino)uracil + L-3,4-Dihydroxybutan-2-one 4-phosphate <=> 6,7-Dimethyl-8-(D-ribityl)lumazine + 2 H2O + Orthophosphate (R04457, EC 2.5.1.78). Catalysed by 6,7-dimethyl-8-ribityllumazine synthase: ribE (FTX54_007765).
7. 6,7-Dimethyl-8-(D-ribityl)lumazine => Riboflavin. 2 6,7-Dimethyl-8-(D-ribityl)lumazine <=> Riboflavin + 5-Amino-6-(1-D-ribitylamino)uracil (R00066, EC 2.5.1.9). Catalysed by riboflavin synthase: ribE (FTX54_007755).
8. Riboflavin => FMN. ATP + Riboflavin <=> ADP + FMN (R00549, EC 2.7.1.26). Catalysed by riboflavin kinase / FMN adenylyltransferase: FTX54_009230.
9. FMN => FAD. ATP + FMN <=> Diphosphate + FAD (R00161, EC 2.7.7.2). Catalysed by riboflavin kinase / FMN adenylyltransferase: FTX54_009230.

[Siroheme biosynthesis, glutamyl-tRNA => siroheme (module M00846, complete in this genome)]
1. L-Glutamyl-tRNA(Glu) => (S)-4-Amino-5-oxopentanoate. Reaction R04109 (hemA), as in step 1 of module M00926.
2. (S)-4-Amino-5-oxopentanoate => 5-Aminolevulinate. Reaction R02272 (FTX54_005900, FTX54_010540, hemL), as in step 2 of module M00926.
3. 5-Aminolevulinate => Porphobilinogen. Reaction R00036 (hemB), as in step 3 of module M00926.
4. Porphobilinogen => Hydroxymethylbilane. Reaction R00084 (hemC), as in step 4 of module M00926.
5. Hydroxymethylbilane => Uroporphyrinogen III. Reaction R03165 (FTX54_012385, FTX54_016430, cobA), as in step 5 of module M00926.
6. Uroporphyrinogen III => Precorrin 2. 2 S-Adenosyl-L-methionine + Uroporphyrinogen III <=> 2 S-Adenosyl-L-homocysteine + Precorrin 2 (R03194, EC 2.1.1.107). Catalysed by uroporphyrin-III C-methyltransferase: cobA (FTX54_001625), cobA (FTX54_016440); uroporphyrinogen III methyltransferase / synthase: cobA.
7. Precorrin 2 => Sirohydrochlorin. Precorrin 2 + NAD+ <=> Sirohydrochlorin + NADH + H+ (R03947, EC 1.3.1.76). Catalysed by precorrin-2 dehydrogenase: FTX54_016415.
8. Sirohydrochlorin => Siroheme. Siroheme + 2 H+ <=> Fe2+ + Sirohydrochlorin (R02864, EC 4.99.1.4). Catalysed by sirohydrochlorin ferrochelatase: FTX54_016435.

[Pyrimidine ribonucleotide biosynthesis, UMP => UDP/UTP,CDP/CTP (module M00052, complete in this genome)]
1. UMP <=> UDP. ATP + UMP <=> ADP + UDP (R00158, EC 2.7.4.22). Catalysed by uridylate kinase: pyrH (FTX54_009310).
2. UDP <=> UTP. ATP + UDP <=> ADP + UTP (R00156, EC 2.7.4.6). Catalysed by nucleoside-diphosphate kinase: ndk (FTX54_008000).
3. UTP => CTP. ATP + UTP + Ammonia <=> ADP + Orthophosphate + CTP (R00571, EC 6.3.4.2). Catalysed by CTP synthase: FTX54_015675. Alternatively: ATP + UTP + L-Glutamine + H2O <=> ADP + Orthophosphate + CTP + L-Glutamate (R00573, EC 6.3.4.2). Catalysed by CTP synthase: FTX54_015675.
4. CTP <=> CDP. ATP + CDP <=> ADP + CTP (R00570, EC 2.7.4.6). Catalysed by nucleoside-diphosphate kinase: ndk.

[Pantothenate biosynthesis, valine/L-aspartate => pantothenate (module M00119, complete in this genome)]
1. L-Valine <=> 3-Methyl-2-oxobutanoic acid. L-Valine + 2-Oxoglutarate <=> 3-Methyl-2-oxobutanoic acid + L-Glutamate (R01214, EC 2.6.1.42). Catalysed by branched-chain amino acid aminotransferase: ilvE (FTX54_006210), FTX54_008580.
2. 3-Methyl-2-oxobutanoic acid => 2-Dehydropantoate. 5,10-Methylenetetrahydrofolate + 3-Methyl-2-oxobutanoic acid + H2O <=> Tetrahydrofolate + 2-Dehydropantoate (R01226, EC 2.1.2.11). Catalysed by 3-methyl-2-oxobutanoate hydroxymethyltransferase: panB (FTX54_008140).
3. 2-Dehydropantoate => (R)-Pantoate. (R)-Pantoate + NADP+ <=> 2-Dehydropantoate + NADPH + H+ (R02472, EC 1.1.1.169). Catalysed by 2-dehydropantoate 2-reductase: FTX54_009800.
4. New starting compound: L-Aspartate => beta-Alanine. L-Aspartate <=> beta-Alanine + CO2 (R00489, EC 4.1.1.11). Catalysed by aspartate 1-decarboxylase: panD (FTX54_008150).
5. (R)-Pantoate + beta-Alanine => Pantothenate. ATP + (R)-Pantoate + beta-Alanine <=> AMP + Diphosphate + Pantothenate (R02473, EC 6.3.2.1). Catalysed by pantoate--beta-alanine ligase: panC (FTX54_008145).

[Coenzyme A biosynthesis, pantothenate => CoA (module M00120, complete in this genome)]
1. Pantothenate => D-4'-Phosphopantothenate. ATP + Pantothenate <=> ADP + D-4'-Phosphopantothenate (R03018, EC 2.7.1.33). Catalysed by type I pantothenate kinase: coaA (FTX54_015985); type III pantothenate kinase: FTX54_000360.
2. D-4'-Phosphopantothenate => (R)-4'-Phosphopantothenoyl-L-cysteine. CTP + D-4'-Phosphopantothenate + L-Cysteine <=> CMP + Diphosphate + (R)-4'-Phosphopantothenoyl-L-cysteine (R04231, EC 6.3.2.5). Catalysed by phosphopantothenoylcysteine decarboxylase / phosphopantothenate---cysteine ligase: coaBC (FTX54_009550).
3. (R)-4'-Phosphopantothenoyl-L-cysteine => Pantetheine 4'-phosphate. (R)-4'-Phosphopantothenoyl-L-cysteine <=> Pantetheine 4'-phosphate + CO2 (R03269, EC 4.1.1.36). Catalysed by phosphopantothenoylcysteine decarboxylase / phosphopantothenate---cysteine ligase: coaBC.
4. Pantetheine 4'-phosphate => Dephospho-CoA. ATP + Pantetheine 4'-phosphate <=> Diphosphate + Dephospho-CoA (R03035, EC 2.7.7.3). Catalysed by pantetheine-phosphate adenylyltransferase: coaD (FTX54_009835).
5. Dephospho-CoA => CoA. ATP + Dephospho-CoA <=> ADP + CoA (R00130, EC 2.7.1.24). Catalysed by dephospho-CoA kinase: coaE (FTX54_012715).

[Molybdenum cofactor biosynthesis, GTP => molybdenum cofactor (module M00880, complete in this genome)]
1. GTP => (8S)-3',8-Cyclo-7,8-dihydroguanosine 5'-triphosphate. GTP + S-Adenosyl-L-methionine + Reduced acceptor <=> (8S)-3',8-Cyclo-7,8-dihydroguanosine 5'-triphosphate + 5'-Deoxyadenosine + L-Methionine + Acceptor (R09394, EC 4.1.99.22). Catalysed by GTP 3',8-cyclase: moaA (FTX54_008815).
2. (8S)-3',8-Cyclo-7,8-dihydroguanosine 5'-triphosphate => Precursor Z. (8S)-3',8-Cyclo-7,8-dihydroguanosine 5'-triphosphate + H2O <=> Precursor Z + Diphosphate (R11372, EC 4.6.1.17). Catalysed by cyclic pyranopterin monophosphate synthase: moaC (FTX54_003995).
3. Precursor Z => Molybdopterin. Precursor Z + 2 Thiocarboxy-[sulfur-carrier protein] <=> Molybdopterin + 2 Sulfur-carrier protein (R09395, EC 2.8.1.12). Catalysed by molybdopterin synthase catalytic subunit: FTX54_011735.
4. Molybdopterin => Adenylated molybdopterin. ATP + Molybdopterin <=> Diphosphate + Adenylated molybdopterin (R09726, EC 2.7.7.75). Catalysed by molybdopterin adenylyltransferase: FTX54_013305.
5. Adenylated molybdopterin => Molybdoenzyme molybdenum cofactor. Adenylated molybdopterin + Molybdate <=> Molybdoenzyme molybdenum cofactor + AMP + H2O (R09735, EC 2.10.1.1). Catalysed by molybdopterin molybdotransferase: glp (FTX54_011745).

[Adenine ribonucleotide biosynthesis, IMP => ADP,ATP (module M00049, complete in this genome)]
1. IMP => N6-(1,2-Dicarboxyethyl)-AMP. GTP + IMP + L-Aspartate <=> GDP + Orthophosphate + N6-(1,2-Dicarboxyethyl)-AMP (R01135, EC 6.3.4.4). Catalysed by adenylosuccinate synthase: FTX54_016645.
2. N6-(1,2-Dicarboxyethyl)-AMP => AMP. N6-(1,2-Dicarboxyethyl)-AMP <=> Fumarate + AMP (R01083, EC 4.3.2.2). Catalysed by adenylosuccinate lyase: purB (FTX54_004940).
3. AMP => ADP. ATP + AMP <=> 2 ADP (R00127, EC 2.7.4.3). Catalysed by adenylate kinase: FTX54_000775.
4. ADP => ATP. ATP + NDP <=> ADP + Nucleoside triphosphate (R00331, EC 2.7.4.6). Catalysed by nucleoside-diphosphate kinase: ndk.

[C1-unit interconversion, prokaryotes (module M00140, complete in this genome)]
1. Tetrahydrofolate => 5,10-Methylenetetrahydrofolate. 5,10-Methylenetetrahydrofolate + Glycine + H2O <=> Tetrahydrofolate + L-Serine (R00945, EC 2.1.2.1). Catalysed by glycine hydroxymethyltransferase: glyA (FTX54_015505).
2. 5,10-Methylenetetrahydrofolate <=> 5,10-Methenyltetrahydrofolate. 5,10-Methylenetetrahydrofolate + NADP+ <=> 5,10-Methenyltetrahydrofolate + NADPH (R01220, EC 1.5.1.5). Catalysed by methylenetetrahydrofolate dehydrogenase (NADP+) / methenyltetrahydrofolate cyclohydrolase: folD (FTX54_007415).
3. 5,10-Methenyltetrahydrofolate <=> 10-Formyltetrahydrofolate. 5,10-Methenyltetrahydrofolate + H2O <=> 10-Formyltetrahydrofolate + H+ (R01655, EC 3.5.4.9). Catalysed by methylenetetrahydrofolate dehydrogenase (NADP+) / methenyltetrahydrofolate cyclohydrolase: folD.
4. 10-Formyltetrahydrofolate => Tetrahydrofolate. Tetrahydrofolate + Formate + ATP <=> ADP + Orthophosphate + 10-Formyltetrahydrofolate (R00943, EC 6.3.4.3). Catalysed by formate--tetrahydrofolate ligase: FTX54_007870.

[Lipoic acid biosynthesis, animals and bacteria, octanoyl-ACP => dihydrolipoyl-H => dihydrolipoyl-E2 (module M00883, complete in this genome)]
1. Octanoyl-[acp] => [Glycine cleavage system H]-N6-octanoyl-L-lysine. Octanoyl-[acp] + Glycine cleavage system H <=> [Glycine cleavage system H]-N6-octanoyl-L-lysine + Acyl-carrier protein (R12428, EC 2.3.1.181). Catalysed by lipoyl(octanoyl) transferase: FTX54_007355.
2. [Glycine cleavage system H]-N6-octanoyl-L-lysine => Dihydrolipoylprotein. [Glycine cleavage system H]-N6-octanoyl-L-lysine + [Fe-S] cluster scaffold protein carrying a [4Fe-4S]2+ cluster + 2 S-Adenosyl-L-methionine + 2 Reduced [2Fe-2S] ferredoxin + 8 H+ <=> Dihydrolipoylprotein + [Fe-S] cluster scaffold protein + 2 Hydrogen sulfide + 4 Fe2+ + 2 L-Methionine + 2 5'-Deoxyadenosine + 2 Oxidized [2Fe-2S] ferredoxin (R12424, EC 2.8.1.8). Catalysed by lipoyl synthase: lipA (FTX54_013700).
3. Dihydrolipoylprotein => Enzyme N6-(dihydrolipoyl)lysine. Dihydrolipoylprotein + Lipoyl-carrier protein E2 <=> Glycine cleavage system H + Enzyme N6-(dihydrolipoyl)lysine (R12432, EC 2.3.1.204). Catalysed by lipoyl-[GcvH]:protein N-lipoyltransferase: FTX54_015820.

[Heme biosynthesis, plants and bacteria, glutamate => heme (module M00121, partly present)]
1. L-Glutamate => L-Glutamyl-tRNA(Glu). tRNA(Glu) + L-Glutamate + ATP <=> L-Glutamyl-tRNA(Glu) + Diphosphate + AMP (R05578, EC 6.1.1.24). Catalysed by nondiscriminating glutamyl-tRNA synthetase: gltX (FTX54_000550).
2. L-Glutamyl-tRNA(Glu) => (S)-4-Amino-5-oxopentanoate. Reaction R04109 (hemA), as in step 1 of module M00926.
3. (S)-4-Amino-5-oxopentanoate => 5-Aminolevulinate. Reaction R02272 (FTX54_005900, FTX54_010540, hemL), as in step 2 of module M00926.
4. 5-Aminolevulinate => Porphobilinogen. Reaction R00036 (hemB), as in step 3 of module M00926.
5. Porphobilinogen => Hydroxymethylbilane. Reaction R00084 (hemC), as in step 4 of module M00926.
6. Hydroxymethylbilane => Uroporphyrinogen III. Reaction R03165 (FTX54_012385, FTX54_016430, cobA), as in step 5 of module M00926.
7. Uroporphyrinogen III => Coproporphyrinogen III. Reaction R03197 (hemE), as in step 6 of module M00926.
8. Coproporphyrinogen III => Protoporphyrinogen IX. Coproporphyrinogen III + 2 S-Adenosyl-L-methionine <=> Protoporphyrinogen IX + 2 CO2 + 2 L-Methionine + 2 5'-Deoxyadenosine (R06895, EC 1.3.98.3). Catalysed by oxygen-independent coproporphyrinogen III oxidase: hemW (FTX54_006915).
9. Protoporphyrinogen IX => Protoporphyrin. Protoporphyrinogen IX + 3 Oxygen <=> Protoporphyrin + 3 Hydrogen peroxide (R03222, EC 1.3.3.4). Catalysed by protoporphyrinogen/coproporphyrinogen III oxidase: hemY.
10. Protoporphyrin => Heme. Protoporphyrin + Fe2+ <=> Heme + 2 H+ (R00310, EC 4.98.1.1). Catalysed by protoporphyrin/coproporphyrin ferrochelatase: hemH.

[Pimeloyl-ACP biosynthesis, BioC-BioH pathway, malonyl-ACP => pimeloyl-ACP (module M00572, partly present)]
1. Malonyl-[acyl-carrier protein] => Malonyl-[acp] methyl ester. Reaction R09543. No gene is listed for this step.
2. Malonyl-[acp] methyl ester => 3-Ketoglutaryl-[acp] methyl ester. Malonyl-[acp] methyl ester + Malonyl-[acyl-carrier protein] <=> 3-Ketoglutaryl-[acp] methyl ester + CO2 + Acyl-carrier protein (R10115, EC 2.3.1.179). Catalysed by 3-oxoacyl-[acyl-carrier-protein] synthase II: fabF (FTX54_010530).
3. 3-Ketoglutaryl-[acp] methyl ester => 3-Hydroxyglutaryl-[acp] methyl ester. 3-Ketoglutaryl-[acp] methyl ester + NADPH + H+ <=> 3-Hydroxyglutaryl-[acp] methyl ester + NADP+ (R10116, EC 1.1.1.100). Catalysed by 3-oxoacyl-[acyl-carrier protein] reductase: FTX54_000275, FTX54_009170, fabG (FTX54_009450), FTX54_012840, fabG (FTX54_015525).
4. 3-Hydroxyglutaryl-[acp] methyl ester => Enoylglutaryl-[acp] methyl ester. 3-Hydroxyglutaryl-[acp] methyl ester <=> Enoylglutaryl-[acp] methyl ester + H2O (R10117, EC 4.2.1.59). Catalysed by 3-hydroxyacyl-[acyl-carrier-protein] dehydratase: fabZ (FTX54_015415).
5. Enoylglutaryl-[acp] methyl ester => Glutaryl-[acp] methyl ester. Enoylglutaryl-[acp] methyl ester + NADPH + H+ <=> Glutaryl-[acp] methyl ester + NADP+ (R10118, EC 1.3.1.10). Catalysed by enoyl-[acyl-carrier protein] reductase I: fabI (FTX54_010435).
6. Glutaryl-[acp] methyl ester => 3-Ketopimeloyl-[acp] methyl ester. Glutaryl-[acp] methyl ester + Malonyl-[acyl-carrier protein] <=> 3-Ketopimeloyl-[acp] methyl ester + CO2 + Acyl-carrier protein (R10119, EC 2.3.1.179). Catalysed by 3-oxoacyl-[acyl-carrier-protein] synthase II: fabF.
7. 3-Ketopimeloyl-[acp] methyl ester => 3-Hydroxypimeloyl-[acp] methyl ester. 3-Ketopimeloyl-[acp] methyl ester + NADPH + H+ <=> 3-Hydroxypimeloyl-[acp] methyl ester + NADP+ (R10120, EC 1.1.1.100). Catalysed by 3-oxoacyl-[acyl-carrier protein] reductase: FTX54_000275, FTX54_009170, fabG, FTX54_012840.
8. 3-Hydroxypimeloyl-[acp] methyl ester => Enoylpimeloyl-[acp] methyl ester. 3-Hydroxypimeloyl-[acp] methyl ester <=> Enoylpimeloyl-[acp] methyl ester + H2O (R10121, EC 4.2.1.59). Catalysed by 3-hydroxyacyl-[acyl-carrier-protein] dehydratase: fabZ.
